One subsystem of SRR22360817_bin.3 (ParkinsonLab/Chicken_microbiome), a genome-scale metabolic model of an organism or community that the file does not name: 8 reactions.
The model file names no subsystems; reactions are grouped by the subsystem or pathway that their identifiers have in BiGG, VMH, KEGG or MetaCyc, so a group may be only a fragment of its pathway.

reaction | equation | compartment | EC | gene rule | PMID
THRt2 | H+ [extracellular space] + L-Threonine [extracellular space] <=> H+ [cytosol] + L-Threonine [cytosol] | several | - | - | -
TYRt6 | H+ [extracellular space] + L-Tyrosine [extracellular space] <=> H+ [cytosol] + L-Tyrosine [cytosol] | several | 2.A.3.1.- | - | -
PHEt6 | H+ [extracellular space] + L-Phenylalanine [extracellular space] <=> H+ [cytosol] + L-Phenylalanine [cytosol] | several | 2.A.3.1.- | - | -
SERt2 | H+ [extracellular space] + L-Serine [extracellular space] <=> H+ [cytosol] + L-Serine [cytosol] | several | 2.A.42.-.- | - | -
L-asparagine transport in via proton symport | H+ [extracellular space] + L-Asparagine [extracellular space] <=> H+ [cytosol] + L-Asparagine [cytosol] | several | - | - | -
glycine transport in/out via proton symport | Glycine [extracellular space] + H+ [extracellular space] <=> H+ [cytosol] + Glycine [cytosol] | several | 2.A.3.1.- | - | -
L-tryptophan transport in via proton symport | H+ [extracellular space] + L-Tryptophan [extracellular space] <=> H+ [cytosol] + L-Tryptophan [cytosol] | several | 2.A.3.1.- | - | -
Lysine transporter | H+ [extracellular space] + L-Lysine [extracellular space] <=> H+ [cytosol] + L-Lysine [cytosol] | several | - | - | -

Subsystem: Transport, Mitochondrial